1031746.3 (emmamglass/PATHGENN): Benzoate degradation
Organism: Campylobacter hyointestinalis subsp. hyointestinalis LMG 9260
3 reactions and 6 genes.
The model file names no subsystems; reactions are grouped by the subsystem or pathway that their identifiers have in BiGG, VMH, KEGG or MetaCyc, so a group may be only a fragment of its pathway.
Gene identifiers with a prefix, such as chyo:CHH_1758, appear to be sequence matches in KEGG and can belong to other species.

1. 4-Carboxymuconolactone carboxy-lyase, EC 4.1.1.44
   4-Carboxymuconolactone + H+ => 3-oxoadipate-enol-lactone + CO2  (cytosol)
   Genes: chyo:CHH_1758 or ald:GFH31_04675 or vbc:C5Q97_18630

2. 4-oxalocrotonate tautomerase, EC 5.3.2.-, 5.3.2.6
   2-Hydroxymuconate <=> 4-Oxalocrotonate  (cytosol)
   Genes: chyo:CHH_1513 or chyo:CHH_0298

3. 2-Carboxy-2,5-dihydro-5-oxofuran-2-acetate lyase (decyclizing), EC 5.5.1.2
   4-Carboxymuconolactone => 3-Carboxy-cis,cis-muconate + H+  (cytosol)
   Genes: smul:SMUL_2590